Terpenoid backbone biosynthesis in Erysipelotrichaceae bacterium 3 1 53 (metagenomic species pangenome msp_0278)
Subsystem of Gut microbiome atlas model msp_0278, a genome-scale metabolic model of Erysipelotrichaceae bacterium 3 1 53 (metagenomic species pangenome msp_0278). It holds 17 reactions.
The model file names no subsystems; reactions are grouped by the subsystem or pathway that their identifiers have in BiGG, VMH, KEGG or MetaCyc, so a group may be only a fragment of its pathway.

1. (R)-Mevalonate:NAD+ oxidoreductase (CoA-acetylating), EC 1.1.1.88
   2 NAD + CoA + Mevalonic acid <=> 2 NADH + 2 H+ + HMG-CoA  (cytosol)

2. ATP:(R)-mevalonate 5-phosphotransferase, EC 2.7.1.36
   ATP + Mevalonic acid => ADP + 5-phosphomevalonate  (cytosol)

3. ATP:(R)-5-phosphomevalonate phosphotransferase, EC 2.7.4.2
   ATP + 5-phosphomevalonate <=> ADP + 5-diphosphomevalonate  (cytosol)

4. ATP:(R)-5-diphosphomevalonate carboxy-lyase (dehydrating), EC 4.1.1.33
   ATP + 5-diphosphomevalonate => ADP + Phosphate + CO2 + Isopentenyldiphosphate  (cytosol)

5. Isopentenyl-diphosphate delta3-delta2-isomerase, EC 5.3.3.2
   Isopentenyldiphosphate <=> DMAPP  (cytosol)

6. Dimethylallyl-diphosphate:isopentenyl-diphosphate, EC 2.5.1.1, 2.5.1.10, 2.5.1.29
   Isopentenyldiphosphate + DMAPP => PPi + Geranyldiphosphate  (cytosol)

7. Geranyl-diphosphate:isopentenyl-diphosphate geranyltrans-transferase, EC 2.5.1.1, 2.5.1.10, 2.5.1.29
   Isopentenyldiphosphate + Geranyldiphosphate => PPi + Farnesyldiphosphate  (cytosol)

8. trans,trans-Farnesyl-diphosphate:isopentenyl-diphosphate, EC 2.5.1.29
   Isopentenyldiphosphate + Farnesyldiphosphate => PPi + Geranylgeranyl diphosphate  (cytosol)

9. decaprenyl synthase, EC 2.5.1.91
   7 Isopentenyldiphosphate + Farnesyldiphosphate => 7 PPi + all trans Decaprenyl diphosphate  (cytosol)

10. di-trans,poly-cis-Decaprenyl-diphosphate:isopentenyl-diphosphate, EC 2.5.1.31
   7 Isopentenyldiphosphate + trans,trans,cis-Geranylgeranyl diphosphate => 7 PPi + Bactoprenyl diphosphate  (cytosol)

11. CTP: 2-C-Methyl-D-erythritol 4-phosphate cytidylyltransferase, EC 2.7.7.60
   CTP + 2-C-methyl-D-erythritol4-phosphate <=> PPi + 4--cytidine5-diphospho-2-C-methyl-D-erythritol  (cytosol)

12. ATP: 4-(Cytidine 5'-diphospho)-2-C-methyl-D-erythritol, EC 2.7.1.148
   ATP + 4--cytidine5-diphospho-2-C-methyl-D-erythritol <=> ADP + 2-phospho-4--cytidine5-diphospho-2-C-methyl-D-erythritol  (cytosol)

13. 2-Phospho-4-(cytidine 5'-diphospho)-2-C-methyl-D-erythritol, EC 4.6.1.12
   CMP + 2-C-methyl-D-erythritol2-4-cyclodiphosphate => 2-phospho-4--cytidine5-diphospho-2-C-methyl-D-erythritol  (cytosol)

14. 1-Deoxy-D-xylulose-5-phosphate isomeroreductase, EC 1.1.1.267
   NADP + 2-C-methyl-D-erythritol4-phosphate <=> NADPH + H+ + 1-deoxy-D-xylulose5-phosphate  (cytosol)

15. (E)-4-hydroxy-3-methylbut-2-en-1-yl-diphosphate:oxidized ferredoxinoxidoreductase (hydrating), EC 1.17.7.1
   2-C-methyl-D-erythritol2-4-cyclodiphosphate + 2 Reducedferredoxin <=> H2O + 1-Hydroxy-2-methyl-2-butenyl 4-diphosphate + 2 Oxidizedferredoxin  (cytosol)

16. isopentenyl-diphosphate:NAD(P)+ oxidoreductase, EC 1.17.1.2
   NADPH + H+ + 1-Hydroxy-2-methyl-2-butenyl 4-diphosphate => H2O + NADP + Isopentenyldiphosphate  (cytosol)

17. 1-hydroxy-2-methyl-2-(E)-butenyl 4-diphosphate reductase (dmpp), EC 1.17.1.2
   NADH + H+ + 1-Hydroxy-2-methyl-2-butenyl 4-diphosphate => H2O + NAD + DMAPP  (cytosol)